Organism: Rattus norvegicus
Category: Metabolite Pathway / Metabolic
Propagated by homology from PW016561

Description
Phosphatidylethanolamines (PE) are a class of phospholipids that incorporate a phosphoric acid headgroup into a diacylglycerol backbone. They are the second most abundant phospholipid in eukaryotic cell membranes, and contrary to phosphatidylcholine, it is concentrated with phosphatidylserine in the cell membrane's inner leaflet. In the visualization, all enzymes that are dark green in colour are membrane-localized. The first pathway synthesizes phosphatidylethanolamine from ethanolamine via the Kennedy pathway. First, the cytosol-localized enzyme choline/ethanolamine kinase catalyzes the conversion of choline into phosphocholine. Second, choline-phosphate cytidylyltransferase, localized to the endoplasmic reticulum membrane, catalyzes the conversion of phosphocholine to CDP-choline. Last, choline/ethanolaminephosphotransferase catalyzes phosphatidylcholine biosynthesis from CDP-choline. It requires either magnesium or manganese ions as cofactors. Phosphatidylethanolamine is also synthesized from phosphatidylserine at the mitochondrial inner membrane by phosphatidylserine decarboxylase. Phosphatidylserine, itself, is synthesized using a base-exchange reaction with phosphatidylcholine. This reaction is catalyzed by phosphatidylserine synthase which is located in the endoplasmic reticulum membrane.

Reactions
1. PC(22:1(13Z)/22:5(7Z,10Z,13Z,16Z,19Z)) + L-Serine => PS(22:1(13Z)/22:5(7Z,10Z,13Z,16Z,19Z)) + Choline; enzyme: Phosphatidylserine synthase 1 (Ptdss1); EC 2.7.8.-
2. Transport: PS(22:1(13Z)/22:5(7Z,10Z,13Z,16Z,19Z)) [Endoplasmic Reticulum Membrane] => PS(22:1(13Z)/22:5(7Z,10Z,13Z,16Z,19Z)) [Mitochondrial Inner Membrane]
3. PS(22:1(13Z)/22:5(7Z,10Z,13Z,16Z,19Z)) => PE(22:1(13Z)/22:5(7Z,10Z,13Z,16Z,19Z)) + Carbon dioxide; enzyme: Phosphatidylserine decarboxylase proenzyme, mitochondrial (Pisd)
4. Transport: PE(22:1(13Z)/22:5(7Z,10Z,13Z,16Z,19Z)) [Endoplasmic Reticulum Membrane] => PE(22:1(13Z)/22:5(7Z,10Z,13Z,16Z,19Z)) [Mitochondrial Inner Membrane]
5. Ethanolamine + Adenosine triphosphate => Adenosine diphosphate + Hydrogen Ion + O-Phosphoethanolamine; enzyme: Choline/ethanolamine kinase (Chka); EC 2.7.1.82
6. Cytidine triphosphate + O-Phosphoethanolamine => CDP-Ethanolamine + Pyrophosphate; enzyme: Ethanolamine-phosphate cytidylyltransferase (Pcyt2); EC 2.7.7.14
7. CDP-Ethanolamine + DG(22:1(13Z)/22:5(7Z,10Z,13Z,16Z,19Z)/0:0) => Cytidine monophosphate + PE(22:1(13Z)/22:5(7Z,10Z,13Z,16Z,19Z)); enzyme: Cholinephosphotransferase 1 (Chpt1)

Linked pathways
Phosphatidylcholine Biosynthesis via PC(22:1(13Z)/22:5(7Z,10Z,13Z,16Z,19Z))

Proteins
Phosphatidylserine decarboxylase proenzyme, mitochondrial (Pisd, D3ZAW2); Phosphatidylserine synthase 1 (Ptdss1, Q5PQL5); Ethanolamine-phosphate cytidylyltransferase (Pcyt2, O88637); Choline kinase alpha (Chka, Q01134); Cholinephosphotransferase 1 (Chpt1, Q66H21)

Metabolites
Adenosine diphosphate; Adenosine triphosphate; CDP-Ethanolamine; Carbon dioxide; Choline; Cytidine monophosphate; Cytidine triphosphate; DG(22:1(13Z)/22:5(7Z,10Z,13Z,16Z,19Z)/0:0); Ethanolamine; Hydrogen Ion; L-Serine; O-Phosphoethanolamine; PC(22:1(13Z)/22:5(7Z,10Z,13Z,16Z,19Z)); PE(22:1(13Z)/22:5(7Z,10Z,13Z,16Z,19Z)); PS(22:1(13Z)/22:5(7Z,10Z,13Z,16Z,19Z)); Pyrophosphate

References
PMID 15057822, PMID 15632090, PMID 22673903, PMID 15489334, PMID 6862014, PMID 2618245

Pathway: Phosphatidylethanolamine Biosynthesis PE(22:1(13Z)/22:5(7Z,10Z,13Z,16Z,19Z)) (SMP0087883, PW088902)